Pathway: Sulfur cycle - Aliivibrio fischeri MJ11
KEGG pathway vfm01320
Organism: Aliivibrio fischeri MJ11 (Prokaryotes > Bacteria > other Gammaproteobacteria > Aliivibrio)
Projected from a reference pathway through KEGG orthologs, so not all of it need apply to this organism.
Class: Pathway map

Assimilatory sulfate reduction, sulfate => H2S (module M00176, complete in this genome):
1) Sulfate => Adenylyl sulfate. ATP + Sulfate <=> Diphosphate + Adenylyl sulfate (R00529, EC 2.7.7.4). Catalysed by sulfate adenylyltransferase subunit 1: VFMJ11_0308; sulfate adenylyltransferase subunit 2: VFMJ11_0307.
2) Adenylyl sulfate => 3'-Phosphoadenylyl sulfate. ATP + Adenylyl sulfate <=> ADP + 3'-Phosphoadenylyl sulfate (R00509, EC 2.7.1.25). Catalysed by adenylylsulfate kinase: cysC (VFMJ11_0310).
3) 3'-Phosphoadenylyl sulfate => Sulfite. Thioredoxin + 3'-Phosphoadenylyl sulfate <=> Thioredoxin disulfide + Sulfite + Adenosine 3',5'-bisphosphate (R02021, EC 1.8.4.8). Catalysed by phosphoadenosine phosphosulfate reductase: cysH (VFMJ11_0299).
4) Sulfite => Hydrogen sulfide. Hydrogen sulfide + 3 NADP+ + 3 H2O <=> Sulfite + 3 NADPH + 3 H+ (R00858, EC 1.8.1.2). Catalysed by sulfite reductase (NADPH) flavoprotein alpha-component: VFMJ11_0297; sulfite reductase (NADPH) hemoprotein beta-component: cysI (VFMJ11_0298).

Further reactions:
* Hydrogen sulfide => L-Cysteine. O-Acetyl-L-serine + Hydrogen sulfide <=> L-Cysteine + Acetate (R00897, EC 2.5.1.47). Catalysed by cysteine synthase: VFMJ11_1682, cysK (VFMJ11_2028).

Modules complete in this genome:
* Cysteine biosynthesis, serine => cysteine (M00021)
* Assimilatory sulfate reduction, sulfate => H2S (M00176)
